nitrite-dependent anaerobic methane oxidation in an organism or community that the file does not name
Subsystem of TRUNC_070 (petemeng/metagenomics-best-practices), a genome-scale metabolic model of an organism or community that the file does not name. It holds 4 reactions.

1. nitric-oxide:ferricytochrome-c oxidoreductase, EC 1.7.2.1
   2 H+ [cytosol] + Nitrite [extracellular space] + Cytochrome c2+ [cytosol] -> H2O [extracellular space] + Cytochrome c3+ [cytosol] + NO [extracellular space]

2. nitric-oxide:ferricytochrome-c2 oxidoreductase, EC 1.7.2.1
   2 H+ + Nitrite + Ferrocytochrome c2 -> H2O + NO + Ferricytochrome c2  (cytosol)

3. nitric-oxide:oxidized azurin oxidoreductase, EC 1.7.2.1
   2 H+ + Nitrite + Reduced azurin -> H2O + NO + Oxidized azurin  (cytosol)

4. Nitrite reductase (NO forming), EC 1.7.2.1
   2 H+ + Cytochrome c2+ + Nitrite -> H2O + Cytochrome c3+ + NO  (cytosol)